BiGGr 562_29101: Reactions with no subsystem (part 3 of 5)
Organism: Escherichia coli (genome 562.29101)
580 reactions and 257 genes.

reaction | equation | compartment | EC | gene rule | PMID
__Ecoli_panGEMs__LPLIPAL2ATE141: Lysophospholipase L2 (acyltransferase, 2-acyl-glycerophosphoethanolamine, n-C14:1) | 2-Acyl-sn-glycero-3-phosphoethanolamine (n-C14:1) + Phosphatidylglycerol (ditetradec-7-enoyl, n-C14:1) -> Acyl phosphatidylglycerol (n-C14:1) + glycerophosphatidylethanolamine | cytosol | - | HEONIOLP_03128 | -
__Ecoli_panGEMs__R00693: acetyl-CoA:L-phenylalanine N-acetyltransferase | acetyl-CoA(4-) + L-phenylalanine zwitterion -> Ecoli_panGEMs__C03519 + coenzyme A(4-) | cytosol | - | HEONIOLP_02630 | -
__Ecoli_panGEMs__O16AT: Rhamanosyl-N-acetylglucosamyl-undecaprenyl diphosphate O-acetyltransferase (LPS O16 antigen biosynthesis) | acetyl-CoA(4-) + Rhamanosyl-N-acetylglucosamyl-undecaprenyl diphosphate -> O-acetyl-rhamanosyl-N-acetylglucosamyl-undecaprenyl diphosphate + coenzyme A(4-) | cytosol | - | GAP | -
__Ecoli_panGEMs__O16GLCT1: Glucosyltransferase I (LPS O16 antigen biosynthesis) | O-acetyl-rhamanosyl-N-acetylglucosamyl-undecaprenyl diphosphate + UDP-alpha-D-glucose(2-) -> Glucosyl-O-acetyl-rhamanosyl-N-acetylglucosamyl-undecaprenyl diphosphate + hydron + UDP(3-) | cytosol | - | GAP | -
__Ecoli_panGEMs__O16GALFT: Galactofuranosyltransferase (LPS O16 antigen biosynthesis) | Glucosyl-O-acetyl-rhamanosyl-N-acetylglucosamyl-undecaprenyl diphosphate + UDP-alpha-D-galactofuranose(2-) -> Galactofuranosyl-glucosyl-O-acetyl-rhamanosyl-N-acetylglucosamyl-undecaprenyl diphosphate + hydron + UDP(3-) | cytosol | - | GAP | -
__Ecoli_panGEMs__O16GLCT2: Glucosyltransferase II (LPS O16 antigen biosynthesis) | Galactofuranosyl-glucosyl-O-acetyl-rhamanosyl-N-acetylglucosamyl-undecaprenyl diphosphate + UDP-alpha-D-glucose(2-) -> hydron + O16 antigen undecaprenyl diphosphate + UDP(3-) | cytosol | - | - | -
__Ecoli_panGEMs__PUACGAMS: Poly-?-1,6-N-acetyl-D-glucosamine synthase | Poly-?-1,6-N-acetyl-D-glucosamine + UDP(3-) <-> UDP-N-acetyl-alpha-D-glucosamine(2-) | cytosol | - | HEONIOLP_00911 and HEONIOLP_00910 | -
__Ecoli_panGEMs__APH140: Acylphosphatase (C14:0) | water + Tetradecanoyl-phosphate (n-C14:0) -> 2 hydron + hydrogenphosphate + tetradecanoate | cytosol | - | HEONIOLP_04841 | -
__Ecoli_panGEMs__2AGPEAT140: 2-acyl-glycerophospho-ethanolamine acyltransferase (n-C14:0) | PE(0:0/14:0) + ATP(4-) + tetradecanoate -> adenosine 5'-monophosphate(2-) + Phosphatidylethanolamine (ditetradecanoyl, n-C14:0) + diphosphate(3-) | cytosol | - | HEONIOLP_02019 | -
__Ecoli_panGEMs__2AGPGAT140: 2-acyl-glycerophospho-glycerol acyltransferase (n-C14:0) | 2-Acyl-sn-glycero-3-phosphoglycerol (n-C14:0) + ATP(4-) + tetradecanoate -> adenosine 5'-monophosphate(2-) + Phosphatidylglycerol (ditetradecanoyl, n-C14:0) + diphosphate(3-) | cytosol | - | HEONIOLP_02019 | -
__Ecoli_panGEMs__LPLIPAL2ATG140: Lysophospholipase L2 (acyltransferase, 2-acyl-glycerophosphoglycerol, n-C14:0) | 2-Acyl-sn-glycero-3-phosphoglycerol (n-C14:0) + Phosphatidylglycerol (ditetradecanoyl, n-C14:0) -> Acyl phosphatidylglycerol (n-C14:0) + sn-glycero-3-phosphoglycerol(1-) | cytosol | - | HEONIOLP_03128 | -
__Ecoli_panGEMs__LPLIPAL2ATE140: Lysophospholipase L2 (acyltransferase, 2-acyl-glycerophosphoethanolamine, n-C14:0) | PE(0:0/14:0) + Phosphatidylglycerol (ditetradecanoyl, n-C14:0) -> Acyl phosphatidylglycerol (n-C14:0) + glycerophosphatidylethanolamine | cytosol | - | HEONIOLP_03128 | -
__Ecoli_panGEMs__SCYSDS: SUF Cysteine desulfuration | L-cysteine zwitterion + SufSE sulfur acceptor complex -> L-alanine + SufSE with bound sulfur | cytosol | - | HEONIOLP_05217 and HEONIOLP_05218 | -
__Ecoli_panGEMs__FECRMR1: Ferrichrome reductase | FADH2(2-) + 2 Ferrichrome -> Flavin adenine dinucleotide oxidized + 2 iron(2+) + 2 Ferrichrome minus Fe(III) + 2 hydron | cytosol | - | - | -
__Ecoli_panGEMs__ARBTNR1: Aerobactin reductase | 2 Aerobactin + FADH2(2-) -> 2 aerobactinate(3-) + Flavin adenine dinucleotide oxidized + 2 iron(2+) + 2 hydron | cytosol | - | - | -
__Ecoli_panGEMs__FEOXAMR1: Ferroxamine reductase | FADH2(2-) + 2 Generic ferrioxamine-Fe-III -> Flavin adenine dinucleotide oxidized + 2 iron(2+) + 2 Ferroxamine minus Fe(3) + 2 hydron | cytosol | - | HEONIOLP_03758 | -
__Ecoli_panGEMs__FE3HOXR1: Fe(III)hydroxamate reductase | FADH2(2-) + 2 Fe(III)hydroxamate -> Flavin adenine dinucleotide oxidized + 2 iron(2+) + 2 Fe(III)hydoxamate, unloaded + 2 hydron | cytosol | - | - | -
__Ecoli_panGEMs__CPGNR1: Coprogen(Fe(III)) reductase | 2 Coprogen + FADH2(2-) -> 2 Coprogen unloaded (no Fe(III)) + Flavin adenine dinucleotide oxidized + 2 iron(2+) + 2 hydron | cytosol | - | - | -
__Ecoli_panGEMs__ACOAD7f: Acyl-CoA dehydrogenase (hexadecanoyl-CoA) | Flavin adenine dinucleotide oxidized + palmitoyl-CoA(4-) <-> FADH2(2-) + (E)-hexadec-2-enoyl-CoA(4-) | cytosol | - | HEONIOLP_04054 | -
__Ecoli_panGEMs__ACOAD8f: Acyl-CoA dehydrogenase (octadecanoyl-CoA) | Flavin adenine dinucleotide oxidized + stearoyl-CoA(4-) <-> FADH2(2-) + trans-2-octadecenoyl-CoA(4-) | cytosol | - | HEONIOLP_04054 | -
__Ecoli_panGEMs__ACOAD5f: Acyl-CoA dehydrogenase (dodecanoyl-CoA) | lauroyl-CoA(4-) + Flavin adenine dinucleotide oxidized <-> trans-dodec-2-enoyl-CoA(4-) + FADH2(2-) | cytosol | - | HEONIOLP_04054 | -
__Ecoli_panGEMs__ACOAD3f: Acyl-CoA dehydrogenase (octanoyl-CoA) | Flavin adenine dinucleotide oxidized + octanoyl-CoA(4-) <-> FADH2(2-) + trans-oct-2-enoyl-CoA(4-) | cytosol | - | HEONIOLP_04054 | -
__Ecoli_panGEMs__ACOAD2f: Acyl-CoA dehydrogenase (hexanoyl-CoA) | Flavin adenine dinucleotide oxidized + hexanoyl-CoA(4-) <-> FADH2(2-) + trans-hex-2-enoyl-CoA(4-) | cytosol | - | HEONIOLP_04054 | -
__Ecoli_panGEMs__ACOAD4f: Acyl-CoA dehydrogenase (decanoyl-CoA) | decanoyl-CoA(4-) + Flavin adenine dinucleotide oxidized <-> trans-dec-2-enoyl-CoA(4-) + FADH2(2-) | cytosol | - | HEONIOLP_04054 | -
__Ecoli_panGEMs__ACOAD6f: Acyl-CoA dehydrogenase (tetradecanoyl-CoA) | Flavin adenine dinucleotide oxidized + myristoyl-CoA(4-) <-> FADH2(2-) + trans-tetradec-2-enoyl-CoA(4-) | cytosol | - | HEONIOLP_04054 | -
__Ecoli_panGEMs__ACOAD1fr: Acyl-CoA dehydrogenase (butanoyl-CoA) | crotonoyl-CoA(4-) + FADH2(2-) -> butyryl-CoA(4-) + Flavin adenine dinucleotide oxidized | cytosol | - | HEONIOLP_05202 | -
__Ecoli_panGEMs__ACOAD1fr:2: Acyl-CoA dehydrogenase (butanoyl-CoA) | butyryl-CoA(4-) + Flavin adenine dinucleotide oxidized -> crotonoyl-CoA(4-) + FADH2(2-) | cytosol | - | HEONIOLP_04054 | -
__Ecoli_panGEMs__APH180: Acylphosphatase (C18:0) | water + Octadecanoyl-phosphate (n-C18:0) -> 2 hydron + octadecanoate + hydrogenphosphate | cytosol | - | HEONIOLP_04841 | -
__Ecoli_panGEMs__2AGPGAT180: 2-acyl-glycerophospho-glycerol acyltransferase (n-C18:0) | 2-Acyl-sn-glycero-3-phosphoglycerol (n-C18:0) + ATP(4-) + octadecanoate -> adenosine 5'-monophosphate(2-) + Phosphatidylglycerol (dioctadecanoyl, n-C18:0) + diphosphate(3-) | cytosol | - | HEONIOLP_02019 | -
__Ecoli_panGEMs__PGSA141: Phosphatidylglycerol synthase (n-C14:1) | CDP-1,2-ditetradec-7-enoylglycerol + sn-glycerol 3-phosphate(2-) -> cytidine 5'-monophosphate(2-) + hydron + Phosphatidylglycerophosphate (ditetradec-7-enoyl, n-C14:1) | cytosol | - | HEONIOLP_04960 | -
__Ecoli_panGEMs__PGPP141: Phosphatidylglycerol phosphate phosphatase (n-C14:1) | water + Phosphatidylglycerophosphate (ditetradec-7-enoyl, n-C14:1) -> Phosphatidylglycerol (ditetradec-7-enoyl, n-C14:1) + hydrogenphosphate | cytosol | - | HEONIOLP_04227 or HEONIOLP_00452 | -
__Ecoli_panGEMs__PSSA141: Phosphatidylserine syntase (n-C14:1) | CDP-1,2-ditetradec-7-enoylglycerol + L-serine -> cytidine 5'-monophosphate(2-) + hydron + Phosphatidylserine (ditetradec-7-enoyl, n-C14:1) | cytosol | - | HEONIOLP_01777 | -
__Ecoli_panGEMs__PSSA180: Phosphatidylserine syntase (n-C18:0) | CDP-1,2-dioctadecanoylglycerol + L-serine -> cytidine 5'-monophosphate(2-) + hydron + Phosphatidylserine (dioctadecanoyl, n-C18:0) | cytosol | - | HEONIOLP_01777 | -
__Ecoli_panGEMs__CDAPPA180: CDP-Diacylglycerol pyrophostatase (n-C18:0) | CDP-1,2-dioctadecanoylglycerol + water -> cytidine 5'-monophosphate(2-) + 2 hydron + 1,2-dioctadecanoyl-sn-glycerol 3-phosphate | cytosol | - | HEONIOLP_03264 | -
__Ecoli_panGEMs__PAPA180: Phosphatidate phosphatase (n-C18:0) | water + 1,2-dioctadecanoyl-sn-glycerol 3-phosphate -> 1,2-dioctadecanoyl-sn-glycerol + hydrogenphosphate | cytosol | - | HEONIOLP_00452 | -
__Ecoli_panGEMs__DAGK180: Diacylglycerol kinase (n-C18:0) | 1,2-dioctadecanoyl-sn-glycerol + ATP(4-) -> ADP(3-) + hydron + 1,2-dioctadecanoyl-sn-glycerol 3-phosphate | cytosol | - | HEONIOLP_03405 | -
__Ecoli_panGEMs__CDAPPA140: CDP-Diacylglycerol pyrophostatase (n-C14:0) | CDP-1,2-ditetradecanoylglycerol + water -> cytidine 5'-monophosphate(2-) + 2 hydron + 1,2-dimyrsitoylphosphatidate(2-) | cytosol | - | HEONIOLP_03264 | -
__Ecoli_panGEMs__PGSA140: Phosphatidylglycerol synthase (n-C14:0) | CDP-1,2-ditetradecanoylglycerol + sn-glycerol 3-phosphate(2-) -> cytidine 5'-monophosphate(2-) + hydron + Phosphatidylglycerophosphate (ditetradecanoyl, n-C14:0) | cytosol | - | HEONIOLP_04960 | -
__Ecoli_panGEMs__PGPP140: Phosphatidylglycerol phosphate phosphatase (n-C14:0) | water + Phosphatidylglycerophosphate (ditetradecanoyl, n-C14:0) -> Phosphatidylglycerol (ditetradecanoyl, n-C14:0) + hydrogenphosphate | cytosol | - | HEONIOLP_04227 or HEONIOLP_00452 | -
__Ecoli_panGEMs__LPADSS: Lipid A disaccaride synthase | lipid X(2-) + UDP-2,3-bis(3-hydroxytetradecanoyl)glucosamine -> hydron + 2,3,2',3'-tetrakis(3-hydroxytetradecanoyl)-alpha-D-glucosaminyl-1,6-beta-D-glucosamine 1-phosphate(2-) + UDP(3-) | cytosol | - | HEONIOLP_04012 | -
__Ecoli_panGEMs__3HAD140: 3-hydroxyacyl-[acyl-carrier-protein] dehydratase (n-C14:0) | (R)-3-Hydroxytetradecanoyl-[acyl-carrier protein] -> water + Trans-Tetradec-2-enoyl-[acyl-carrier protein] | cytosol | - | HEONIOLP_04826 or HEONIOLP_04010 | -
__Ecoli_panGEMs__PGSA181: Phosphatidylglycerol synthase (n-C18:1) | CDP-1,2-dioctadec-11-enoylglycerol + sn-glycerol 3-phosphate(2-) -> cytidine 5'-monophosphate(2-) + hydron + Phosphatidylglycerophosphate (dioctadec-11-enoyl, n-C18:1) | cytosol | - | HEONIOLP_04960 | -
__Ecoli_panGEMs__PGPP181: Phosphatidylglycerol phosphate phosphatase (n-C18:1) | water + Phosphatidylglycerophosphate (dioctadec-11-enoyl, n-C18:1) -> Phosphatidylglycerol (dioctadec-11-enoyl, n-C18:1) + hydrogenphosphate | cytosol | - | HEONIOLP_00452 or HEONIOLP_04227 | -
__Ecoli_panGEMs__LPLIPAL2ATG181: Lysophospholipase L2 (acyltransferase, 2-acyl-glycerophosphoglycerol, n-C18:1) | 2-Acyl-sn-glycero-3-phosphoglycerol (n-C18:1) + Phosphatidylglycerol (dioctadec-11-enoyl, n-C18:1) -> Acyl phosphatidylglycerol (n-C18:1) + sn-glycero-3-phosphoglycerol(1-) | cytosol | - | HEONIOLP_03128 | -
__Ecoli_panGEMs__LPLIPAL2ATE181: Lysophospholipase L2 (acyltransferase, 2-acyl-glycerophosphoethanolamine, n-C18:1) | 2-Acyl-sn-glycero-3-phosphoethanolamine (n-C18:1) + Phosphatidylglycerol (dioctadec-11-enoyl, n-C18:1) -> Acyl phosphatidylglycerol (n-C18:1) + glycerophosphatidylethanolamine | cytosol | - | HEONIOLP_03128 | -
__Ecoli_panGEMs__CFAS180G: Cyclopropane fatty acid synthase (Phosphatidylglycerol, n-C18:0) | 2 (S)-S-adenosyl-L-methionine + Phosphatidylglycerol (dioctadec-11-enoyl, n-C18:1) -> 2 S-adenosyl-L-homocysteine zwitterion + Cyclopropane phosphatidylglycerol (dioctadec-11,12-cyclo-anoyl, n-C18:0 cyclo) + 2 hydron | cytosol | - | HEONIOLP_05236 | -
__Ecoli_panGEMs__PSSA181: Phosphatidylserine syntase (n-C18:1) | CDP-1,2-dioctadec-11-enoylglycerol + L-serine -> cytidine 5'-monophosphate(2-) + hydron + Phosphatidylserine (dioctadec-11-enoyl, n-C18:1) | cytosol | - | HEONIOLP_01777 | -
__Ecoli_panGEMs__RNDR2b: Ribonucleoside-diphosphate reductase (GDP) (glutaredoxin) | GDP(3-) + Glutaredoxin (reduced) -> dGDP(3-) + Glutaredoxin (oxidized) + water | cytosol | - | (HEONIOLP_04717 and HEONIOLP_01848 and HEONIOLP_01849) or (HEONIOLP_01848 and HEONIOLP_01849 and HEONIOLP_00778) or (HEONIOLP_01848 and HEONIOLP_01849 and HEONIOLP_05244) or (HEONIOLP_01848 and HEONIOLP_01849 and HEONIOLP_02833) | -
__Ecoli_panGEMs__PSSA161: Phosphatidylserine syntase (n-C16:1) | CDP-1,2-dihexadec-9-enoylglycerol + L-serine -> cytidine 5'-monophosphate(2-) + hydron + Phosphatidylserine (dihexadec-9-enoyl, n-C16:1) | cytosol | - | HEONIOLP_01777 | -
__Ecoli_panGEMs__PGSA161: Phosphatidylglycerol synthase (n-C16:1) | CDP-1,2-dihexadec-9-enoylglycerol + sn-glycerol 3-phosphate(2-) -> cytidine 5'-monophosphate(2-) + hydron + Phosphatidylglycerophosphate (dihexadec-9-enoyl, n-C16:1) | cytosol | - | HEONIOLP_04960 | -
__Ecoli_panGEMs__PGPP161: Phosphatidylglycerol phosphate phosphatase (n-C16:1) | water + Phosphatidylglycerophosphate (dihexadec-9-enoyl, n-C16:1) -> Phosphatidylglycerol (dihexadec-9-enoyl, n-C16:1) + hydrogenphosphate | cytosol | - | HEONIOLP_04227 or HEONIOLP_00452 | -
__Ecoli_panGEMs__FDMO4: FMNH2-dependent monooxygenase (butanesulfonate) | butane-1-sulfonate + FMNH2(2-) + dioxygen -> butanal + FMN + water + hydron + sulfite | cytosol | - | HEONIOLP_04806 | -
__Ecoli_panGEMs__FE3HOXR2: Fe(III)hydroxamate reductase | 2 Fe(III)hydroxamate + FMNH2(2-) -> 2 iron(2+) + 2 Fe(III)hydoxamate, unloaded + FMN + 2 hydron | cytosol | - | - | -
__Ecoli_panGEMs__FDMO6: FMNH2-dependent monooxygenase (sulfoacetate) | FMNH2(2-) + dioxygen + sulfonatoacetate -> FMN + glyoxylate + water + hydron + sulfite | cytosol | - | HEONIOLP_04806 | -
__Ecoli_panGEMs__FECRMR2: Ferrichrome reductase | 2 Ferrichrome + FMNH2(2-) -> 2 iron(2+) + 2 Ferrichrome minus Fe(III) + FMN + 2 hydron | cytosol | - | - | -
__Ecoli_panGEMs__ARBTNR2: Aerobactin reductase | 2 Aerobactin + FMNH2(2-) -> 2 aerobactinate(3-) + 2 iron(2+) + FMN + 2 hydron | cytosol | - | - | -
__Ecoli_panGEMs__FEOXAMR2: Ferroxamine reductase | 2 Generic ferrioxamine-Fe-III + FMNH2(2-) -> 2 iron(2+) + 2 Ferroxamine minus Fe(3) + FMN + 2 hydron | cytosol | - | HEONIOLP_03758 | -
__Ecoli_panGEMs__FEENTERR2: Fe-enterobactin reduction (Fe(III)-unloading) | 2 Fe-enterobactin + FMNH2(2-) -> 2 enterobactin + 2 iron(2+) + FMN + 2 hydron | cytosol | - | - | -
__Ecoli_panGEMs__FDMO2: FMNH2-dependent monooxygenase (methanesulfonate) | FMNH2(2-) + methanesulfonate + dioxygen -> formaldehyde + FMN + water + hydron + sulfite | cytosol | - | HEONIOLP_04806 | -
__Ecoli_panGEMs__CPGNR2: Coprogen(Fe(III)) reductase | 2 Coprogen + FMNH2(2-) -> 2 Coprogen unloaded (no Fe(III)) + 2 iron(2+) + FMN + 2 hydron | cytosol | - | - | -
__Ecoli_panGEMs__DHNPA2r: Dihydroneopterin aldolase reversible | Dihydroneopterin <-> 2-amino-6-(hydroxymethyl)-7,8-dihydropteridin-4-ol + (Z)-1,2-ethenediol | cytosol | - | HEONIOLP_02269 | -
__Ecoli_panGEMs__CDAPPA120: CDP-Diacylglycerol pyrophostatase (n-C12:0) | CDP-1,2-didodecanoylglycerol + water -> cytidine 5'-monophosphate(2-) + 2 hydron + 1,2-didodecanoyl-sn-glycerol 3-phosphate | cytosol | - | HEONIOLP_03264 | -
__Ecoli_panGEMs__PSSA120: Phosphatidylserine syntase (n-C12:0) | CDP-1,2-didodecanoylglycerol + L-serine -> cytidine 5'-monophosphate(2-) + hydron + Phosphatidylserine (didodecanoyl, n-C12:0) | cytosol | - | HEONIOLP_01777 | -
__Ecoli_panGEMs__APG3PAT181: Acyl-phosphate:glycerol-3-phosphate acyltransferase (C18:1) | sn-glycerol 3-phosphate(2-) + Octadecanoyl-phosphate (n-C18:1) -> 1-octadec-11-enoyl-sn-glycerol 3-phosphate + hydron + hydrogenphosphate | cytosol | - | HEONIOLP_02270 | -
__Ecoli_panGEMs__APH181: Acylphosphatase (C18:1) | water + Octadecanoyl-phosphate (n-C18:1) -> 2 hydron + oleate + hydrogenphosphate | cytosol | - | HEONIOLP_04841 | -
__Ecoli_panGEMs__2AGPGAT181: 2-acyl-glycerophospho-glycerol acyltransferase (n-C18:1) | 2-Acyl-sn-glycero-3-phosphoglycerol (n-C18:1) + ATP(4-) + oleate -> adenosine 5'-monophosphate(2-) + Phosphatidylglycerol (dioctadec-11-enoyl, n-C18:1) + diphosphate(3-) | cytosol | - | HEONIOLP_02019 | -
__Ecoli_panGEMs__2AGPEAT181: 2-acyl-glycerophospho-ethanolamine acyltransferase (n-C18:1) | 2-Acyl-sn-glycero-3-phosphoethanolamine (n-C18:1) + ATP(4-) + oleate -> adenosine 5'-monophosphate(2-) + Phosphatidylethanolamine (dioctadec-11-enoyl, n-C18:1) + diphosphate(3-) | cytosol | - | HEONIOLP_02019 | -
__Ecoli_panGEMs__METSOXR1: L-methionine-S-oxide reductase | L-methionine (S)-S-oxide + Reduced thioredoxin -> water + L-methionine + Oxidized thioredoxin | cytosol | - | (HEONIOLP_01774 and HEONIOLP_03629) or (HEONIOLP_03082 and HEONIOLP_03629) or (HEONIOLP_02780 and HEONIOLP_01774) or (HEONIOLP_02780 and HEONIOLP_03082) | -
__Ecoli_panGEMs__METSOXR2: L-methionine-R-sulfoxide reductase | L-methionine (R)-S-oxide + Reduced thioredoxin -> water + L-methionine + Oxidized thioredoxin | cytosol | - | (HEONIOLP_01774 and HEONIOLP_05114) or (HEONIOLP_03082 and HEONIOLP_05114) or (HEONIOLP_05060 and HEONIOLP_03082) or (HEONIOLP_05060 and HEONIOLP_01774) | -
__Ecoli_panGEMs__RNDR2: Ribonucleoside-diphosphate reductase (GDP) | GDP(3-) + Reduced thioredoxin -> dGDP(3-) + water + Oxidized thioredoxin | cytosol | - | (HEONIOLP_03082 and HEONIOLP_01445 and HEONIOLP_01446) or (HEONIOLP_01774 and HEONIOLP_01445 and HEONIOLP_01446) | -
__Ecoli_panGEMs__THIORDXi: Hydrogen peroxide reductase (thioredoxin) | hydrogen peroxide + Reduced thioredoxin -> 2 water + Oxidized thioredoxin | cytosol | - | (HEONIOLP_03082 and HEONIOLP_01668) or HEONIOLP_05185 or (HEONIOLP_01774 and HEONIOLP_01668) | -
__Ecoli_panGEMs__DSBDR: DsbD reductase | Fused thiol:disulfide interchange protein (oxidized) + Reduced thioredoxin -> Fused thiol:disulfide interchange protein (reduced) + Oxidized thioredoxin | cytosol | - | (HEONIOLP_01774 and HEONIOLP_03545) or (HEONIOLP_03082 and HEONIOLP_03545) | -
__Ecoli_panGEMs__HEMEOS: Heme O synthase | 2-trans,6-trans-farnesyl diphosphate(3-) + water + ferroheme b(2-) -> ferroheme o(2-) + diphosphate(3-) | cytosol | - | HEONIOLP_04238 | -
ICHORS:2: isochorismate synthase | chorismate(2-) -> isochorismate(2-) | cytosol | - | HEONIOLP_04416 | -
__Ecoli_panGEMs__DNMPPA: Dihydroneopterin monophosphate dephosphorylase | 7,8-dihydroneopterin 3'-phosphate(2-) + water -> Dihydroneopterin + hydrogenphosphate | cytosol | - | - | -
__Ecoli_panGEMs__DHNPTE: Dihydroneopterin epimerase | Dihydroneopterin <-> 7,8-dihydromonapterin | cytosol | - | HEONIOLP_02269 | -
__Ecoli_panGEMs__CYANST: Cyanide sulfurtransferase | hydrogen cyanide + Thiosulfate -> hydron + sulfite + thiocyanate | cytosol | - | HEONIOLP_02612 or HEONIOLP_01839 or HEONIOLP_01717 | -
__Ecoli_panGEMs__GMAND: GDP-D-mannose dehydratase | GDP-alpha-D-mannose(2-) -> Ecoli_panGEMs__gdpofuc_DUP1 + water | cytosol | - | HEONIOLP_01229 | -
__Ecoli_panGEMs__GDMANE: GDP-4-dehydro-6-deoxy-D-mannose epimerase | Ecoli_panGEMs__gdpofuc_DUP1 -> GDP-4-dehydro-6-deoxy-alpha-D-mannose(2-) | cytosol | - | HEONIOLP_01228 | -
GLUN_1: glutaminase | L-glutamine + water -> L-glutamate(1-) + ammonium | cytosol | - | HEONIOLP_04294 or HEONIOLP_00149 | -
__Ecoli_panGEMs__TDPAGTA: DTDP-4-amino-4,6-dideoxy-D-glucose transaminase | dTDP-4-dehydro-6-deoxy-alpha-D-glucose(2-) + L-glutamate(1-) -> 2-oxoglutarate(2-) + DTDP-4-amino-4,6-dideoxy-D-galactose | cytosol | - | HEONIOLP_03091 | -
__Ecoli_panGEMs__ASCBPL: L-ascorbate 6-phosphate lactonase | L-ascorbate-6-phosphate + water -> 3-dehydro-L-gulonate 6-phosphate + hydron | cytosol | - | HEONIOLP_03602 | -
PPTHpp: Phosphonate hydrogenase (periplasm) | water + hydrogenphosphite -> dihydrogen + hydrogenphosphate | periplasm | - | HEONIOLP_04190 | -
__Ecoli_panGEMs__CYANSTpp: Cyanide sulfurtransferase (periplasmic) | hydrogen cyanide + Thiosulfate -> hydron + sulfite + thiocyanate | periplasm | - | HEONIOLP_00417 | -
SPODMpp: superoxide dismutase | 2 hydron + 2 superoxide -> hydrogen peroxide + dioxygen | periplasm | 1.15.1.1 | HEONIOLP_05252 | -
__Ecoli_panGEMs__LIPAHT2ex: Core oligosaccharide lipid A:hexadecanoate transferase (n-C16:0) (extracellular membrane) | Core oligosaccharide lipid A + hydron + hexadecanoate -> water + Hepta-acylated core oligosaccharide lipid A (E. coli) | extracellular space | - | HEONIOLP_04449 | -
__Ecoli_panGEMs__LIPAHTex: Lipid A:hexadecanoate transferase (n-C16:0) (extracellular membrane) | hydron + hexadecanoate + (Kdo)2-lipid A(6-) (E. coli) -> water + Hepta-acylated KDO(2)-lipid (A) | extracellular space | - | HEONIOLP_04449 | -
__Ecoli_panGEMs__ECAP1pp: Enterobacterial common antigen polymerase (periplasm) | 2 alpha-D-FucNAc4-(1->4)-beta-D-ManNAcA-(1->4)-D-GlcNAc-undecaprenyl diphosphate(3-) -> (enterobacterial common antigen)x2 undecaprenyl-diphosphate + hydron + ditrans,polycis-undecaprenyl diphosphate(3-) | periplasm | - | HEONIOLP_03085 and HEONIOLP_03094 | -
__Ecoli_panGEMs__ECAP2pp: Enterobacterial common antigen polymerase (periplasm) | (enterobacterial common antigen)x2 undecaprenyl-diphosphate + alpha-D-FucNAc4-(1->4)-beta-D-ManNAcA-(1->4)-D-GlcNAc-undecaprenyl diphosphate(3-) -> (enterobacterial common antigen)x3 undecaprenyl-diphosphate + hydron + ditrans,polycis-undecaprenyl diphosphate(3-) | periplasm | - | HEONIOLP_03085 and HEONIOLP_03094 | -
__Ecoli_panGEMs__ECAP3pp: Enterobacterial common antigen polymerase (periplasm) | (enterobacterial common antigen)x3 undecaprenyl-diphosphate + alpha-D-FucNAc4-(1->4)-beta-D-ManNAcA-(1->4)-D-GlcNAc-undecaprenyl diphosphate(3-) -> (enterobacterial common antigen)x4 undecaprenyl-diphosphate + hydron + ditrans,polycis-undecaprenyl diphosphate(3-) | periplasm | - | HEONIOLP_03085 and HEONIOLP_03094 | -
__Ecoli_panGEMs__ECA4OALpp: Enterobacterial common antigen (x4) O-antigen ligase (periplasm) | Core oligosaccharide lipid A + (enterobacterial common antigen)x4 undecaprenyl-diphosphate -> (enterobacterial common antigen)x4 core oligosaccharide lipid A + hydron + ditrans,polycis-undecaprenyl diphosphate(3-) | periplasm | - | GAP | -
__Ecoli_panGEMs__COLIPAKpp: Lipid A core kinase (periplasm) | Core oligosaccharide lipid A + ditrans,polycis-undecaprenyl diphosphate(3-) -> Core oligosaccharide lipid A diphosphate + ditrans,polycis-undecaprenyl phosphate(2-) | periplasm | - | HEONIOLP_01390 | -
__Ecoli_panGEMs__FE3HOXR3: Fe(III)hydroxamate reductase | 2 Fe(III)hydroxamate + 1,5-dihydroriboflavin -> 2 iron(2+) + 2 Fe(III)hydoxamate, unloaded + 2 hydron + riboflavin | cytosol | - | - | -
__Ecoli_panGEMs__FEENTERR3: Fe-enterobactin reduction (Fe(III)-unloading) | 2 Fe-enterobactin + 1,5-dihydroriboflavin -> 2 enterobactin + 2 iron(2+) + 2 hydron + riboflavin | cytosol | - | - | -
__Ecoli_panGEMs__LA4NTpp: 4-amino-4-deoxy-L-arabinotransferase (LPS lipid A modification, periplasmic face of membrane)) | Core oligosaccharide lipid A + Undecaprenyl phosphate-4-amino-4-deoxy-L-arabinose -> 4-Amino-4-deoxy-L-arabinose modified core oligosaccharide lipid A + ditrans,polycis-undecaprenyl phosphate(2-) | periplasm | - | HEONIOLP_01470 | -
__Ecoli_panGEMs__AGM4PA: N-Acetyl-D-glucosamine(anhydrous)N-Acetylmuramyl-tetrapeptide amidase | N-Acetyl-D-glucosamine(anhydrous)N-Acetylmuramyl-tetrapeptide + water -> L-alanine-D-glutamate-meso-2,6-diaminoheptanedioate-D-alanine + N-Acetyl-D-glucosamine(anhydrous)N-Acetylmuramic acid | cytosol | - | HEONIOLP_03938 | -
__Ecoli_panGEMs__4PCP: Tetrapeptide L,D-carboxypeptidase | L-alanine-D-glutamate-meso-2,6-diaminoheptanedioate-D-alanine + water -> L-alanine-D-glutamate-meso-2,6-diaminoheptanedioate + D-alanine | cytosol | - | HEONIOLP_00602 | -
__Ecoli_panGEMs__LADGMDH: L-alanyl-gamma-D-glutamyl-meso-diaminopimelate hydrolase | L-alanine-D-glutamate-meso-2,6-diaminoheptanedioate + water -> meso-2,6-diaminopimelic acid dizwitterion + L-alanyl-D-glutamate(1-) | cytosol | - | HEONIOLP_00399 | -
__Ecoli_panGEMs__UM3PL: UDP-N-acetylmuramate:L-alanyl-gamma-D-glutamyl-meso-diaminopimelate ligase | L-alanine-D-glutamate-meso-2,6-diaminoheptanedioate + ATP(4-) + UDP-N-acetyl-alpha-D-muramate(3-) -> ADP(3-) + hydron + hydrogenphosphate + UDP-N-acetyl-alpha-D-muramoyl-L-alanyl-D-gamma-glutamyl-meso-2,6-diaminoheptanedioate(4-) | cytosol | - | HEONIOLP_03641 | -
__Ecoli_panGEMs__DAAD: D-Amino acid dehydrogenase | D-alanine + Flavin adenine dinucleotide oxidized + water -> FADH2(2-) + ammonium + pyruvate | cytosol | - | HEONIOLP_00610 | -
__Ecoli_panGEMs__UM4PL: UDP-N-acetylmuramate:L-alanyl-gamma-D-glutamyl-meso-diaminopimelate-D-alanine ligase | L-alanine-D-glutamate-meso-2,6-diaminoheptanedioate-D-alanine + ATP(4-) + UDP-N-acetyl-alpha-D-muramate(3-) -> ADP(3-) + hydron + hydrogenphosphate + UDP-N-acetylmuramoyl-L-alanyl-D-gamma-glutamyl-meso-2,6-diaminopimelate-D-alanine | cytosol | - | HEONIOLP_03641 | -
__Ecoli_panGEMs__UM4PCP: UDP-N-acetylmuramoyl-L-alanyl-D-gamma-glutamyl-meso-2,6-diaminopimelate-D-alanine L,D-carboxypeptidase | water + UDP-N-acetylmuramoyl-L-alanyl-D-gamma-glutamyl-meso-2,6-diaminopimelate-D-alanine -> D-alanine + UDP-N-acetyl-alpha-D-muramoyl-L-alanyl-D-gamma-glutamyl-meso-2,6-diaminoheptanedioate(4-) | cytosol | - | HEONIOLP_00602 | -
__Ecoli_panGEMs__AGMH: N-Acetyl-D-glucosamine(anhydrous)N-Acetylmuramyl beta -1,4-N-acetylglucosaminidase | N-Acetyl-D-glucosamine(anhydrous)N-Acetylmuramic acid + water -> N-acetyl-D-glucosamine + 1,6-anhydro-N-acetyl-beta-muramate | cytosol | - | HEONIOLP_00736 | -
__Ecoli_panGEMs__DAPAL: 2,3-diaminopropionate amonnia lyase | 2,3-diaminopropionate + water -> 2 ammonium + pyruvate | cytosol | - | HEONIOLP_02047 | -
__Ecoli_panGEMs__ARBTNR3: Aerobactin reductase | 2 Aerobactin + 1,5-dihydroriboflavin -> 2 aerobactinate(3-) + 2 iron(2+) + 2 hydron + riboflavin | cytosol | - | - | -
__Ecoli_panGEMs__FEOXAMR3: Ferroxamine reductase | 2 Generic ferrioxamine-Fe-III + 1,5-dihydroriboflavin -> 2 iron(2+) + 2 Ferroxamine minus Fe(3) + 2 hydron + riboflavin | cytosol | - | HEONIOLP_03758 | -
__Ecoli_panGEMs__FECRMR3: Ferrichrome reductase | 2 Ferrichrome + 1,5-dihydroriboflavin -> 2 iron(2+) + 2 Ferrichrome minus Fe(III) + 2 hydron + riboflavin | cytosol | - | - | -
__Ecoli_panGEMs__CPGNR3: Coprogen(Fe(III)) reductase | 2 Coprogen + 1,5-dihydroriboflavin -> 2 Coprogen unloaded (no Fe(III)) + 2 iron(2+) + 2 hydron + riboflavin | cytosol | - | - | -
__Ecoli_panGEMs__AAMYL: Alpha-amylase | 1,4-alpha-D-glucan -> Maltohexaose | cytosol | - | HEONIOLP_04945 | -
__Ecoli_panGEMs__AAMYLpp: Alpha-amylase (periplasm) | 1,4-alpha-D-glucan -> Maltohexaose | periplasm | - | HEONIOLP_02800 | -
__Ecoli_panGEMs__AGM4PCP: N-Acetyl-D-glucosamine(anhydrous)N-Acetylmuramyl-tetrapeptide L,D-carboxypeptidase | N-Acetyl-D-glucosamine(anhydrous)N-Acetylmuramyl-tetrapeptide + water -> D-alanine + N-Acetyl-D-glucosamine(anhydrous)N-Acetylmuramyl-tripeptide | cytosol | - | HEONIOLP_00602 | -
__Ecoli_panGEMs__AGM3PA: N-Acetyl-D-glucosamine(anhydrous)N-Acetylmuramyl-tripeptide amidase | N-Acetyl-D-glucosamine(anhydrous)N-Acetylmuramyl-tripeptide + water -> L-alanine-D-glutamate-meso-2,6-diaminoheptanedioate + N-Acetyl-D-glucosamine(anhydrous)N-Acetylmuramic acid | cytosol | - | HEONIOLP_03938 | -
__Ecoli_panGEMs__AGM3PH: N-Acetyl-D-glucosamine(anhydrous)N-Acetylmuramyl-tripeptide beta -1,4-N-acetylglucosaminidase | N-Acetyl-D-glucosamine(anhydrous)N-Acetylmuramyl-tripeptide + water -> N-acetyl-D-glucosamine + 1,6-anhydrous-N-Acetylmuramyl-tripeptide | cytosol | - | HEONIOLP_00736 | -
__Ecoli_panGEMs__AM3PA: Anhydrous-N-Acetylmuramyl-tripeptide amidase | 1,6-anhydrous-N-Acetylmuramyl-tripeptide + water -> L-alanine-D-glutamate-meso-2,6-diaminoheptanedioate + 1,6-anhydro-N-acetyl-beta-muramate | cytosol | - | HEONIOLP_03938 | -
__Ecoli_panGEMs__SELNPS: Selenophosphate synthase | ATP(4-) + water + selanide -> adenosine 5'-monophosphate(2-) + hydrogenphosphate + Selenophosphate | cytosol | - | HEONIOLP_05129 | -
__Ecoli_panGEMs__R08224: selenophosphate:O-phospho-L-seryl-tRNASec selenium transferase | Ecoli_panGEMs__C16638 + water + Selenophosphate -> 2 hydrogenphosphate + Ecoli_panGEMs__sectrna | cytosol | - | HEONIOLP_02815 | -
__Ecoli_panGEMs__UPLA4FNT: Undecaprenyl phosphate-L-Ara4FN transferase | ditrans,polycis-undecaprenyl phosphate(2-) + UDP-4-deoxy-4-formamido-beta-L-arabinopyranose(2-) -> Undecaprenyl phosphate-4-amino-4-formyl-L-arabinose + UDP(3-) | cytosol | - | HEONIOLP_01467 | -
__Ecoli_panGEMs__UPLA4FNF: Undecaprenyl phosphate-L-Ara4FN formylase | water + Undecaprenyl phosphate-4-amino-4-formyl-L-arabinose -> formate + Undecaprenyl phosphate-4-amino-4-deoxy-L-arabinose | cytosol | - | HEONIOLP_01469 | -
__Ecoli_panGEMs__HEPT2: Heptosyltransferase II (LPS core synthesis) | ADP-L-glycero-beta-D-manno-heptose(2-) + heptosyl-(KDO)2-lipid A(6-) -> ADP(3-) + hydron + Heptosyl-heptosyl-kdo2-lipidA | cytosol | - | HEONIOLP_02842 | -
__Ecoli_panGEMs__HEPK1: LPS heptose kinase I (LPS core synthesis) | ATP(4-) + Heptosyl-heptosyl-kdo2-lipidA -> ADP(3-) + hydron + Phospho-heptosyl-heptosyl-kdo2-lipidA | cytosol | - | HEONIOLP_02850 | -
__Ecoli_panGEMs__HEPT3: Heptosyltransferase III (LPS core synthesis) | ADP-L-glycero-beta-D-manno-heptose(2-) + Phospho-heptosyl-heptosyl-kdo2-lipidA -> ADP(3-) + hydron + Heptosyl-phospho-heptosyl-heptosyl-kdo2-lipidA | cytosol | - | HEONIOLP_02852 | -
__Ecoli_panGEMs__HEPK2: LPS heptose kinase II (LPS core synthesis) | ATP(4-) + Heptosyl-phospho-heptosyl-heptosyl-kdo2-lipidA -> ADP(3-) + hydron + Phospho-heptosyl-phospho-heptosyl-heptosyl-kdo2-lipidA | cytosol | - | GAP | -
__Ecoli_panGEMs__MOAT3C: 3-deoxy-D-manno-octulosonic acid transferase III (LPS core biosynthesis) | CMP-3-deoxy-beta-D-manno-octulosonate(2-) + Phospho-heptosyl-phospho-heptosyl-heptosyl-kdo2-lipidA -> cytidine 5'-monophosphate(2-) + hydron + Kdo-phospho-heptosyl-phospho-heptosyl-heptosyl-kdo2-lipidA | cytosol | - | GAP | -
__Ecoli_panGEMs__RHAT1: Rhamnosyltransferase I (LPS core biosynthesis) | dTDP-6-deoxy-beta-L-mannose(2-) + Kdo-phospho-heptosyl-phospho-heptosyl-heptosyl-kdo2-lipidA -> dTDP(3-) + hydron + Inner core oligosaccharide lipid A (E coli) | cytosol | - | GAP | -
__Ecoli_panGEMs__GLCTR1: Glucosyltransferase I (LPS core synthesis) | Inner core oligosaccharide lipid A (E coli) + UDP-alpha-D-glucose(2-) -> Glucosyl-inner core oligosaccharide lipid A + hydron + UDP(3-) | cytosol | - | HEONIOLP_02851 | -
__Ecoli_panGEMs__GALT1: Galactosyltransferase I (LPS core synthesis) | Glucosyl-inner core oligosaccharide lipid A + UDP-alpha-D-glucose(2-) -> Galactosyl-glucosyl-inner core oligosaccharide lipid A + hydron + UDP(3-) | cytosol | - | GAP | -
__Ecoli_panGEMs__GLCTR2: Glucosyltransferase II (LPS core synthesis) | Galactosyl-glucosyl-inner core oligosaccharide lipid A + UDP-alpha-D-glucose(2-) -> Glucosyl-galactosyl-glucosyl-inner core oligosaccharide lipid A + hydron + UDP(3-) | cytosol | - | GAP | -
__Ecoli_panGEMs__GLCTR3: Glucosyltransferase III (LPS core synthesis) | Glucosyl-galactosyl-glucosyl-inner core oligosaccharide lipid A + UDP-alpha-D-glucose(2-) -> Glucosyl-glucosyl-galactosyl-glucosyl-inner core oligosaccharide lipid A + hydron + UDP(3-) | cytosol | - | GAP | -
__Ecoli_panGEMs__HEPT4: Heptosyltransferase IV (LPS core synthesis) | ADP-L-glycero-beta-D-manno-heptose(2-) + Glucosyl-glucosyl-galactosyl-glucosyl-inner core oligosaccharide lipid A -> ADP(3-) + Core oligosaccharide lipid A + hydron | cytosol | - | GAP | -
ATPM:2: ATP maintenance requirement | ATP(4-) + water -> ADP(3-) + hydron + hydrogenphosphate | cytosol | - | HEONIOLP_04476 or HEONIOLP_03571 | -
__Ecoli_panGEMs__PRAIS: Phosphoribosylaminoimidazole synthase | ATP(4-) + 2-formamido-N(1)-(5-O-phosphonato-beta-D-ribosyl)acetamidine -> ADP(3-) + 5-amino-1-(5-phospho-D-ribosyl)imidazole + 2 hydron + hydrogenphosphate | cytosol | - | HEONIOLP_01689 | -
__Ecoli_panGEMs__AIRC2: Phosphoribosylaminoimidazole carboxylase | 5-amino-1-(5-phospho-D-ribosyl)imidazole + ATP(4-) + hydrogencarbonate -> 5-carboxylatoamino-1-(5-O-phosphonato-D-ribosyl)imidazole(3-) + ADP(3-) + hydron + hydrogenphosphate | cytosol | - | HEONIOLP_04336 | -
__Ecoli_panGEMs__PLIPA1E140pp: Phospholipase A1 (phosphatidylethanolamine, n-C14:0) (periplasm) | water + Phosphatidylethanolamine (ditetradecanoyl, n-C14:0) -> PE(0:0/14:0) + hydron + tetradecanoate | periplasm | - | HEONIOLP_03124 | -
__Ecoli_panGEMs__PLIPA1E161pp: Phospholipase A1 (phosphatidylethanolamine, n-C16:1) (periplasm) | water + Phosphatidylethanolamine (dihexadec-9enoyl, n-C16:1) -> 2-Acyl-sn-glycero-3-phosphoethanolamine (n-C16:1) + hydron + palmitoleate | periplasm | - | HEONIOLP_03124 | -
__Ecoli_panGEMs__LPLIPAL2G161: Lysophospholipase L2 (2-acylglycerophosphoglycerol, n-C16:1) | 2-Acyl-sn-glycero-3-phosphoglycerol (n-C16:1) + water -> sn-glycero-3-phosphoglycerol(1-) + hydron + palmitoleate | cytosol | - | HEONIOLP_03128 | -
__Ecoli_panGEMs__LPLIPAL2G181: Lysophospholipase L2 (2-acylglycerophosphoglycerol, n-C18:1) | 2-Acyl-sn-glycero-3-phosphoglycerol (n-C18:1) + water -> sn-glycero-3-phosphoglycerol(1-) + hydron + oleate | cytosol | - | HEONIOLP_03128 | -
__Ecoli_panGEMs__LPLIPAL2E141: Lysophospholipase L2 (2-acylglycerophosphoethanolamine, n-C14:1) | 2-Acyl-sn-glycero-3-phosphoethanolamine (n-C14:1) + water -> glycerophosphatidylethanolamine + hydron + myristoleate | cytosol | - | HEONIOLP_03128 | -
__Ecoli_panGEMs__LPLIPAL2E161: Lysophospholipase L2 (2-acylglycerophosphoethanolamine, n-C16:1) | 2-Acyl-sn-glycero-3-phosphoethanolamine (n-C16:1) + water -> glycerophosphatidylethanolamine + hydron + palmitoleate | cytosol | - | HEONIOLP_03128 | -
__Ecoli_panGEMs__LPLIPAL2E181: Lysophospholipase L2 (2-acylglycerophosphoethanolamine, n-C18:1) | 2-Acyl-sn-glycero-3-phosphoethanolamine (n-C18:1) + water -> glycerophosphatidylethanolamine + hydron + oleate | cytosol | - | HEONIOLP_03128 | -
__Ecoli_panGEMs__LPLIPAL2G180: Lysophospholipase L2 (2-acylglycerophosphoglycerol, n-C18:0) | 2-Acyl-sn-glycero-3-phosphoglycerol (n-C18:0) + water -> sn-glycero-3-phosphoglycerol(1-) + hydron + octadecanoate | cytosol | - | HEONIOLP_03128 | -
__Ecoli_panGEMs__LPLIPAL2G141: Lysophospholipase L2 (2-acylglycerophosphoglycerol, n-C14:1) | 2-Acyl-sn-glycero-3-phosphoglycerol (n-C14:1) + water -> sn-glycero-3-phosphoglycerol(1-) + hydron + myristoleate | cytosol | - | HEONIOLP_03128 | -
__Ecoli_panGEMs__PLIPA1E120pp: Phospholipase A1 (phosphatidylethanolamine, n-C12:0) (periplasm) | water + Phosphatidylethanolamine (didodecanoyl, n-C12:0) -> 2-Acyl-sn-glycero-3-phosphoethanolamine (n-C12:0) + dodecanoate + hydron | periplasm | - | HEONIOLP_03124 | -
__Ecoli_panGEMs__ALPATE160pp: Apolipoprotein N-acyltransferase (phosphatidylethanolamine, periplasm) | Applipoprotein + 1,2-dihexadecanoyl-sn-glycero-3-phosphoethanolamine zwitterion -> 2-hexadecanoyl-sn-glycero-3-phosphoethanolamine zwitterion + Lipoprotein | periplasm | - | HEONIOLP_05220 and HEONIOLP_04482 | -
__Ecoli_panGEMs__PLIPA1E181pp: Phospholipase A1 (phosphatidylethanolamine, n-C18:1) (periplasm) | water + Phosphatidylethanolamine (dioctadec-11-enoyl, n-C18:1) -> 2-Acyl-sn-glycero-3-phosphoethanolamine (n-C18:1) + hydron + oleate | periplasm | - | HEONIOLP_03124 | -
__Ecoli_panGEMs__PGPP140pp: Phosphatidylglycerol phosphate phosphatase (periplasm, n-C14:0) | water + Phosphatidylglycerophosphate (ditetradecanoyl, n-C14:0) -> Phosphatidylglycerol (ditetradecanoyl, n-C14:0) + hydrogenphosphate | periplasm | - | HEONIOLP_04227 or HEONIOLP_00452 | -
__Ecoli_panGEMs__PLIPA1G140pp: Phospholipase A1 (phosphatidylglycerol, n-C14:0) (periplasm) | water + Phosphatidylglycerol (ditetradecanoyl, n-C14:0) -> 2-Acyl-sn-glycero-3-phosphoglycerol (n-C14:0) + hydron + tetradecanoate | periplasm | - | HEONIOLP_03124 | -
__Ecoli_panGEMs__PLIPA2G140pp: Phospholipase A2 (phosphatidylglycerol, n-C14:0) (periplasm) | water + Phosphatidylglycerol (ditetradecanoyl, n-C14:0) -> 1-tetradecanoyl-sn-glycero-3-phospho-(1'-sn-glycerol)(1-) + hydron + tetradecanoate | periplasm | - | HEONIOLP_03124 | -
__Ecoli_panGEMs__CLPNS140pp: Cardiolipin synthase (periplasmic, n-C14:0) | 2 Phosphatidylglycerol (ditetradecanoyl, n-C14:0) <-> Cardiolipin (tetratetradecanoyl, n-C14:0) + glycerol | periplasm | - | HEONIOLP_00536 or HEONIOLP_04655 | -
__Ecoli_panGEMs__CLPNH140pp: Cardiolipin hydrolase (periplasm, n-C14:0) | Cardiolipin (tetratetradecanoyl, n-C14:0) + water -> hydron + 1,2-dimyrsitoylphosphatidate(2-) + Phosphatidylglycerol (ditetradecanoyl, n-C14:0) | periplasm | - | - | -
__Ecoli_panGEMs__PLIPA2A140pp: Phospholipase A2 (phosphatidate, n-C14:0) (periplasm) | water + 1,2-dimyrsitoylphosphatidate(2-) -> 1-tetradecanoyl-sn-glycerol 3-phosphate + hydron + tetradecanoate | periplasm | - | HEONIOLP_03124 | -
__Ecoli_panGEMs__LPLIPAL1A140pp: Lysophospholipase L1 (2-acylglycerophosphotidate, n-C14:0) (periplasm) | 1-tetradecanoyl-sn-glycerol 3-phosphate + water -> sn-glycerol 3-phosphate(2-) + hydron + tetradecanoate | periplasm | - | HEONIOLP_04314 | -
__Ecoli_panGEMs__PLIPA1A140pp: Phospholipase A1 (phosphatidate, n-C14:0) (periplasm) | water + 1,2-dimyrsitoylphosphatidate(2-) -> 2-tetradecanoyl-sn-glycerol 3-phosphate + tetradecanoate | periplasm | - | HEONIOLP_03124 | -
__Ecoli_panGEMs__CLPNS180pp: Cardiolipin synthase (periplasmic, n-C18:0) | 2 Phosphatidylglycerol (dioctadecanoyl, n-C18:0) <-> Cardiolipin (tetraoctadecanoyl, n-C18:0) + glycerol | periplasm | - | HEONIOLP_00536 or HEONIOLP_04655 | -
__Ecoli_panGEMs__CLPNH180pp: Cardiolipin hydrolase (periplasm, n-C18:0) | Cardiolipin (tetraoctadecanoyl, n-C18:0) + water -> hydron + 1,2-dioctadecanoyl-sn-glycerol 3-phosphate + Phosphatidylglycerol (dioctadecanoyl, n-C18:0) | periplasm | - | - | -
__Ecoli_panGEMs__PAPA180pp: Phosphatidate phosphatase (periplasmic, n-C18:0) | water + 1,2-dioctadecanoyl-sn-glycerol 3-phosphate -> 1,2-dioctadecanoyl-sn-glycerol + hydrogenphosphate | periplasm | - | HEONIOLP_00452 | -
__Ecoli_panGEMs__PLIPA2A180pp: Phospholipase A2 (phosphatidate, n-C18:0) (periplasm) | water + 1,2-dioctadecanoyl-sn-glycerol 3-phosphate -> 1-stearoyl-sn-glycero-3-phosphate(2-) + hydron + octadecanoate | periplasm | - | HEONIOLP_03124 | -
__Ecoli_panGEMs__PLIPA1A180pp: Phospholipase A1 (phosphatidate, n-C18:0) (periplasm) | water + 1,2-dioctadecanoyl-sn-glycerol 3-phosphate -> 2-octadecanoyl-sn-glycerol 3-phosphate + octadecanoate | periplasm | - | HEONIOLP_03124 | -